phenylethylamine degradation I in an organism or community that the file does not name
Subsystem of AC (cumbof/muODE), a genome-scale metabolic model of an organism or community that the file does not name. It holds 19 reactions and 3 genes.

1. Tryptamine:oxygen oxidoreductase(deaminating)(flavin-containing), EC 1.4.3.4
   H2O + O2 + Tryptamine → H2O2 + NH3 + Indoleacetaldehyde  (cytosol)
   Genes: CP102254_1_165 or CP102254_1_2172

2. Tyramine:oxygen oxidoreductase(deaminating)(flavin-containing), EC 1.4.3.4
   H2O + O2 + Tyramine → H2O2 + NH3 + 4-Hydroxyphenylacetaldehyde  (cytosol)
   Genes: CP102254_1_165 or CP102254_1_2172

3. Aminoacetone:oxygen oxidoreductase(deaminating)(flavin-containing), EC 1.4.3.4
   H2O + O2 + Aminoacetone → H2O2 + NH3 + 2-Oxopropanal  (cytosol)
   Genes: CP102254_1_165 or CP102254_1_2172

4. 4-[(1R)-2-Amino-1-hydroxyethyl]-1,2-benzenediol:oxygen oxidoreductase(deaminating)(flavin-containing), EC 1.4.3.4
   H2O + O2 + Arterenol → H2O2 + NH3 + 3,4-Dihydroxymandelaldehyde  (cytosol)
   Genes: CP102254_1_165 or CP102254_1_2172

5. Phenethylamine:oxygen oxidoreductase (deaminating), EC 1.4.3.4
   H2O + O2 + Phenethylamine → H2O2 + NH3 + alpha-Tolualdehyde  (cytosol)
   Genes: CP102254_1_165 or CP102254_1_2172

6. Phenylacetaldehyde:NAD+ oxidoreductase, EC 1.2.1.39
   H2O + NAD + alpha-Tolualdehyde ⇌ H+ + NADH + PACT  (cytosol)
   Genes: CP102254_1_1809

7. 5-Hydroxytryptamine:oxygen oxidoreductase(deaminating)(flavin-containing), EC 1.4.3.4
   H2O + O2 + Serotonin → H2O2 + NH3 + 5-Hydroxyindoleacetaldehyde  (cytosol)
   Genes: CP102254_1_165 or CP102254_1_2172

8. 4-[(1R)-1-Hydroxy-2-(methylamino)ethyl]-1,2-benzenediol:oxygen oxidoreductase(deaminating)(flavin-containing), EC 1.4.3.4
   H2O + O2 + L-Adrenaline → H2O2 + Methanamine + 3,4-Dihydroxymandelaldehyde  (cytosol)
   Genes: CP102254_1_165 or CP102254_1_2172

9. N-Acetylputrescine:oxygen oxidoreductase(deaminating)(flavin-containing), EC 1.4.3.4
   H2O + O2 + N-Acetylputrescine → H2O2 + NH3 + N4-Acetylaminobutanal  (cytosol)
   Genes: CP102254_1_165 or CP102254_1_2172

10. 4-(2-Aminoethyl)-1,2-benzenediol:oxygen oxidoreductase(deaminating)(flavin-containing), EC 1.4.3.4
   H2O + O2 + Dopamine → H2O2 + NH3 + Protocatechuatealdehyde  (cytosol)
   Genes: CP102254_1_165 or CP102254_1_2172

11. N-Methylhistamine:oxygen oxidoreductase (deaminating) (copper-containing), EC 1.4.3.4
   H2O + O2 + 3-Methylhistamine → H2O2 + NH3 + Methylimidazoleacetaldehyde  (cytosol)
   Genes: CP102254_1_165 or CP102254_1_2172

12. 3-Methoxytyramine:oxygen oxidoreductase (deaminating) (copper-containing), EC 1.4.3.4
   H2O + O2 + 3-Methoxytyramine → H2O2 + NH3 + 3-Methoxy-4-hydroxyphenylacetaldehyde  (cytosol)
   Genes: CP102254_1_165 or CP102254_1_2172

13. L-Normetanephrine:oxygen oxidoreductase (deaminating) (copper-containing), EC 1.4.3.4
   H2O + O2 + L-Normetanephrine → H2O2 + NH3 + 3-Methoxy-4-hydroxyphenylglycolaldehyde  (cytosol)
   Genes: CP102254_1_165 or CP102254_1_2172

14. L-Metanephrine:oxygen oxidoreductase (deaminating) (flavin-containing), EC 1.4.3.4
   H2O + O2 + L-Metanephrine → H2O2 + Methanamine + 3-Methoxy-4-hydroxyphenylglycolaldehyde  (cytosol)
   Genes: CP102254_1_165 or CP102254_1_2172

15. 3-Hydroxykynurenamine:oxygen oxidoreductase(deaminating)(flavin-containing), EC 1.4.3.4
   O2 + 3-Hydroxykynurenamine → H2O2 + NH3 + Quinoline-4,8-diol  (cytosol)
   Genes: CP102254_1_165 or CP102254_1_2172

16. 5-Hydroxykynurenamine:oxygen oxidoreductase(deaminating)(flavin-containing), EC 1.4.3.4
   O2 + 5-Hydroxykynurenamine → H2O2 + NH3 + Quinoline-4,6-diol  (cytosol)
   Genes: CP102254_1_165 or CP102254_1_2172

17. didemethylcitalopram:oxygen oxidoreductase(deaminating)(flavin-containing), EC 1.4.3.4
   H2O + O2 + Didemethylcitalopram → H2O2 + NH3 + Citalopram aldehyde  (cytosol)
   Genes: CP102254_1_165 or CP102254_1_2172

18. Citalopram:oxygen oxidoreductase(deaminating)(flavin-containing), EC 1.4.3.4
   H2O + O2 + Citalopram → H2O2 + Citalopram aldehyde + (CH3)2NH  (cytosol)
   Genes: CP102254_1_165 or CP102254_1_2172

19. Demethylcitalopram:oxygen oxidoreductase(deaminating)(flavin-containing), EC 1.4.3.4
   H2O + O2 + Demethylcitalopram → H2O2 + Methanamine + Citalopram aldehyde  (cytosol)
   Genes: CP102254_1_165 or CP102254_1_2172

Genes: CP102254_1_165, CP102254_1_2172, CP102254_1_1809